Cardiolipin Biosynthesis CL(22:5(4Z,7Z,10Z,13Z,16Z)/18:0/22:5(7Z,10Z,13Z,16Z,19Z)/18:1(11Z)) (SMP0072299, PW073315)

Organism: Mus musculus
Category: Metabolic

Summary:
Cardiolipin (CL) is an important component of the inner mitochondrial membrane where it constitutes about 20% of the total lipid composition. It is essential for the optimal function of numerous enzymes that are involved in mitochondrial energy metabolism (Wikipedia). Cardiolipin biosynthesis occurs mainly in the mitochondria, but there also exists an alternative synthesis route for CDP-diacylglycerol that takes place in the endoplasmic reticulum. This second route may supplement this pathway. All membrane-localized enzymes are coloured dark green in the image. First, dihydroxyacetone phosphate (or glycerone phosphate) from glycolysis is used by the cytosolic enzyme glycerol-3-phosphate dehydrogenase [NAD(+)] to synthesize sn-glycerol 3-phosphate. Second, the mitochondrial outer membrane enzyme glycerol-3-phosphate acyltransferase esterifies an acyl-group to the sn-1 position of sn-glycerol 3-phosphate to form 1-acyl-sn-glycerol 3-phosphate (lysophosphatidic acid or LPA). Third, the enzyme 1-acyl-sn-glycerol-3-phosphate acyltransferase converts LPA into phosphatidic acid (PA or 1,2-diacyl-sn-glycerol 3-phosphate) by esterifying an acyl-group to the sn-2 position of the glycerol backbone. PA is then transferred to the inner mitochondrial membrane to continue cardiolipin synthesis. Fourth, magnesium-dependent phosphatidate cytidylyltransferase catalyzes the conversion of PA into CDP-diacylglycerol. Fifth, CDP-diacylglycerol--glycerol-3-phosphate 3-phosphatidyltransferase synthesizes phosphatidylglycerophosphate (PGP). Sixth, phosphatidylglycerophosphatase and protein-tyrosine phosphatase dephosphorylates PGP to form phosphatidylglycerol (PG). Last, cardiolipin synthase catalyzes the synthesis of cardiolipin by transferring a phosphatidyl group from a second CDP-diacylglycerol to PG. It requires a divalent metal cation cofactor.

Reactions:
1. NADH + Dihydroxyacetone phosphate + Hydrogen Ion => NAD + Glycerol 3-phosphate; catalyst: Glycerol-3-phosphate dehydrogenase [NAD(+)], cytoplasmic (Gpd1)
2. Osbondoyl-CoA + Glycerol 3-phosphate => Coenzyme A + LPA(22:5(4Z,7Z,10Z,13Z,16Z)/0:0); catalyst: Glycerol-3-phosphate acyltransferase 1, mitochondrial (Gpam)
3. Stearoyl-CoA + LPA(22:5(4Z,7Z,10Z,13Z,16Z)/0:0) => Coenzyme A + PA(22:5(4Z,7Z,10Z,13Z,16Z)/18:0); catalyst: 1-acyl-sn-glycerol-3-phosphate acyltransferase epsilon (Agpat5)
4. Transport: PA(22:5(4Z,7Z,10Z,13Z,16Z)/18:0) [Mitochondrial Outer Membrane] => PA(22:5(4Z,7Z,10Z,13Z,16Z)/18:0) [Mitochondrial Inner Membrane]
5. Cytidine triphosphate + PA(22:5(4Z,7Z,10Z,13Z,16Z)/18:0) => CDP-DG(22:5(4Z,7Z,10Z,13Z,16Z)/18:0) + Pyrophosphate; catalyst: Phosphatidate cytidylyltransferase 2 (Cds2); EC 2.7.7.41
6. CDP-DG(22:5(4Z,7Z,10Z,13Z,16Z)/18:0) + Glycerol 3-phosphate => Cytidine monophosphate + PGP(22:5(4Z,7Z,10Z,13Z,16Z)/18:0); catalyst: CDP-diacylglycerol--glycerol-3-phosphate 3-phosphatidyltransferase, mitochondrial (Pgs1); EC 2.7.8.5
7. PGP(22:5(4Z,7Z,10Z,13Z,16Z)/18:0) + Water => PG(22:5(4Z,7Z,10Z,13Z,16Z)/18:0) + Phosphate; catalyst: Phosphatidylglycerophosphatase and protein-tyrosine phosphatase 1 (Ptpmt1)
8. CDP-DG(22:5(7Z,10Z,13Z,16Z,19Z)/18:1(11Z)) + PG(22:5(4Z,7Z,10Z,13Z,16Z)/18:0) => Cytidine monophosphate + CL(22:5(4Z,7Z,10Z,13Z,16Z)/18:0/22:5(7Z,10Z,13Z,16Z,19Z)/18:1(11Z)); catalyst: Cardiolipin synthase (CMP-forming) (Crls1)

Linked pathways:
Glycolysis via Dihydroxyacetone phosphate

Proteins:
Glycerol-3-phosphate acyltransferase 1, mitochondrial (Gpam, Q61586); Phosphatidylglycerophosphatase and protein-tyrosine phosphatase 1 (Ptpmt1, Q66GT5); CDP-diacylglycerol--glycerol-3-phosphate 3-phosphatidyltransferase, mitochondrial (Pgs1, Q8BHF7); Phosphatidate cytidylyltransferase 2 (Cds2, Q99L43); 1-acyl-sn-glycerol-3-phosphate acyltransferase epsilon (Agpat5, Q9D1E8); Cardiolipin synthase (CMP-forming) (Crls1, Q80ZM8); Glycerol-3-phosphate dehydrogenase [NAD(+)], cytoplasmic (Gpd1, P13707)

Metabolites:
CDP-DG(22:5(4Z,7Z,10Z,13Z,16Z)/18:0); CDP-DG(22:5(7Z,10Z,13Z,16Z,19Z)/18:1(11Z)); CL(22:5(4Z,7Z,10Z,13Z,16Z)/18:0/22:5(7Z,10Z,13Z,16Z,19Z)/18:1(11Z)); Coenzyme A; Cytidine monophosphate; Cytidine triphosphate; Dihydroxyacetone phosphate; Glycerol 3-phosphate; Hydrogen Ion; LPA(22:5(4Z,7Z,10Z,13Z,16Z)/0:0); NAD; NADH; Osbondoyl-CoA; PA(22:5(4Z,7Z,10Z,13Z,16Z)/18:0); PG(22:5(4Z,7Z,10Z,13Z,16Z)/18:0); PGP(22:5(4Z,7Z,10Z,13Z,16Z)/18:0); Phosphate; Pyrophosphate; Stearoyl-CoA; Water